StreptococcusAgalactiae.mdl (vicru93/Community-scale-metabolic-modelling-in-AD): Reactions with no subsystem (part 2 of 2)
Organism: an organism or community that the file does not name
115 reactions and 268 genes.

49. myristoyl-lipoteichoic acid synthesis (n=24), linked, glucose substituted, EC 2.4.1.52
   24 UDP-glucose + Myristoyllipoteichoic acid (n=24), linked, unsubstituted <=> 24 UDP + Myristoyllipoteichoic acid (n=24), linked, glucose substituted  (cytosol)
   Genes: REF_Streptococcus_agalactiae_RAST.CDS.1320 and REF_Streptococcus_agalactiae_RAST.CDS.1320_mRNA
   MetaNetX MNXR136295

50. FACOAL170(anteiso), EC 6.2.1.3
   ATP + CoA + fa12 => PPi + AMP + fa12coa  (cytosol)
   Genes: REF_Streptococcus_agalactiae_RAST.CDS.464_mRNA and REF_Streptococcus_agalactiae_RAST.CDS.464
   MetaNetX MNXR134819

51. dTDP-6-deoxy-L-mannose:NADP+ 4-oxidoreductase, EC 1.1.1.133
   NADP + GDP-L-rhamnose <=> NADPH + H+ + GDP-4-oxo-L-rhamnose  (cytosol)
   Genes: REF_Streptococcus_agalactiae_RAST.CDS.1378_mRNA and REF_Streptococcus_agalactiae_RAST.CDS.1378
   MetaNetX MNXR134473

52. isohexadecanoyl-Diacylglycerol kinase, EC 2.7.1.107
   ATP + 1,2-Diisohexadecanoyl-sn-glycerol => ADP + 1,2-diisohexadecanoyl-sn-glycerol 3-phosphate  (cytosol)
   Genes: REF_Streptococcus_agalactiae_RAST.CDS.1439 and REF_Streptococcus_agalactiae_RAST.CDS.1439_mRNA
   MetaNetX MNXR136254

53. isohexadecanoyl-phosphatidate cytidylyltransferase, EC 2.7.7.41
   CTP + 1,2-diisohexadecanoyl-sn-glycerol 3-phosphate => PPi + H+ + CDP-1,2-diisohexadecanoylglycerol  (cytosol)
   Genes: REF_Streptococcus_agalactiae_RAST.CDS.1796_mRNA and REF_Streptococcus_agalactiae_RAST.CDS.1796
   MetaNetX MNXR136221

54. isohexadecanoyl-CDPdiacylglycerol:sn-glycerol-3-phosphate 3-phosphatidyltransferase, EC 2.7.8.5
   Glycerol-3-phosphate + CDP-1,2-diisohexadecanoylglycerol <=> CMP + Diisohexadecanoylphosphatidylglycerophosphate  (cytosol)
   Genes: REF_Streptococcus_agalactiae_RAST.CDS.2001_mRNA and REF_Streptococcus_agalactiae_RAST.CDS.2001
   MetaNetX MNXR136260

55. palmitoyl-lipoteichoic acid synthesis (n=24), unlinked, D-alanine substituted
   24 ATP + 24 D-Alanine + Palmitoyllipoteichoic acid (n=24), linked, unsubstituted => 24 PPi + 24 AMP + 48 H+ + Palmitoyllipoteichoic acid (n=24), linked, D-alanine substituted  (cytosol)
   Genes: REF_Streptococcus_agalactiae_RAST.CDS.1721 and REF_Streptococcus_agalactiae_RAST.CDS.1721_mRNA
   MetaNetX MNXR136312

56. isohexadecanoyl-lipoteichoic acid synthesis (n=24), unlinked, D-alanine substituted
   24 ATP + 24 D-Alanine + Isohexadecanoyllipoteichoic acid (n=24), linked, unsubstituted => 24 PPi + 24 AMP + 48 H+ + Isohexadecanoyllipoteichoic acid (n=24), linked, D-alanine substituted  (cytosol)
   Genes: REF_Streptococcus_agalactiae_RAST.CDS.1721 and REF_Streptococcus_agalactiae_RAST.CDS.1721_mRNA
   MetaNetX MNXR136320

57. NADH:hydrogen-peroxide oxidoreductase, EC 1.11.1.1
   NADH + H2O2 + H+ => 2 H2O + NAD  (cytosol)
   Genes: (REF_Streptococcus_agalactiae_RAST.CDS.267 and REF_Streptococcus_agalactiae_RAST.CDS.931_mRNA and REF_Streptococcus_agalactiae_RAST.CDS.267_mRNA and REF_Streptococcus_agalactiae_RAST.CDS.931) or (REF_Streptococcus_agalactiae_RAST.CDS.1768_mRNA and REF_Streptococcus_agalactiae_RAST.CDS.1769_mRNA and REF_Streptococcus_agalactiae_RAST.CDS.1769 and REF_Streptococcus_agalactiae_RAST.CDS.1768)
   Rhea 18512; KEGG R00090; MetaNetX MNXR101879

58. isoheptadecanoyl-Diacylglycerol kinase, EC 2.7.1.107
   ATP + 1,2-Diisoheptadecanoyl-sn-glycerol <=> ADP + 1,2-diisoheptadecanoyl-sn-glycerol 3-phosphate  (cytosol)
   Genes: REF_Streptococcus_agalactiae_RAST.CDS.1439 and REF_Streptococcus_agalactiae_RAST.CDS.1439_mRNA
   MetaNetX MNXR136249

59. isoheptadecanoyl-phosphatidate cytidylyltransferase, EC 2.7.7.41
   CTP + 1,2-diisoheptadecanoyl-sn-glycerol 3-phosphate => PPi + H+ + CDP-1,2-diisoheptadecanoylglycerol  (cytosol)
   Genes: REF_Streptococcus_agalactiae_RAST.CDS.1796_mRNA and REF_Streptococcus_agalactiae_RAST.CDS.1796
   MetaNetX MNXR136216

60. isoheptadecanoyl-CDPdiacylglycerol:sn-glycerol-3-phosphate 3-phosphatidyltransferase, EC 2.7.8.5
   Glycerol-3-phosphate + CDP-1,2-diisoheptadecanoylglycerol <=> CMP + Diisoheptadecanoylphosphatidylglycerophosphate  (cytosol)
   Genes: REF_Streptococcus_agalactiae_RAST.CDS.2001_mRNA and REF_Streptococcus_agalactiae_RAST.CDS.2001
   MetaNetX MNXR136255

61. 10-methyl-3-hydroxy-dodecanoyl-ACP hydro-lyase, EC 4.2.1.0
   10-methyl-3-hydroxy-dodecanoyl-ACP <=> H2O + 10-methyl-trans-dodec-2-enoyl-ACP  (cytosol)
   Genes: REF_Streptococcus_agalactiae_RAST.CDS.342_mRNA and REF_Streptococcus_agalactiae_RAST.CDS.600_mRNA and REF_Streptococcus_agalactiae_RAST.CDS.600 and REF_Streptococcus_agalactiae_RAST.CDS.342
   MetaNetX MNXR134870

62. 3-Oxooctodecanoyl-ACP:malonyl-[acyl-carrier-protein] C-acyltransferase (decarboxylating), EC 2.3.1.0
   hexadecanoyl-acp + Malonyl-acyl-carrierprotein- => CO2 + ACP + 3-Oxooctodecanoyl-ACP  (cytosol)
   Genes: REF_Streptococcus_agalactiae_RAST.CDS.340 and REF_Streptococcus_agalactiae_RAST.CDS.340_mRNA
   MetaNetX MNXR134955

63. 3-Hydroxyoctodecanoyl-ACP:NADP+ oxidoreductase, EC 1.1.1.0
   NADPH + H+ + 3-Oxooctodecanoyl-ACP <=> NADP + 3-Hydroxyoctodecanoyl-ACP  (cytosol)
   Genes: REF_Streptococcus_agalactiae_RAST.CDS.339
   MetaNetX MNXR134956

64. trans-Octodec-2-enoyl-ACP hydro-lyase, EC 4.2.1.0
   3-Hydroxyoctodecanoyl-ACP <=> H2O + trans-Octodec-2-enoyl-ACP  (cytosol)
   Genes: REF_Streptococcus_agalactiae_RAST.CDS.342_mRNA and REF_Streptococcus_agalactiae_RAST.CDS.600_mRNA and REF_Streptococcus_agalactiae_RAST.CDS.600 and REF_Streptococcus_agalactiae_RAST.CDS.342
   MetaNetX MNXR134957

65. trans-Octodec-2-enoyl-ACP:NAD+ oxidoreductase (A-specific), EC 1.3.1.0
   NADH + H+ + trans-Octodec-2-enoyl-ACP => NAD + Octodecanoyl-ACP  (cytosol)
   MetaNetX MNXR134959

66. isopentadecanoyl-lipoteichoic acid synthesis (n=24), linked, N-acetylglucosamine substituted, EC 2.7.8.-
   24 UDP-N-acetylglucosamine + Isopentadecanoyllipoteichoic acid (n=24), linked, unsubstituted <=> 24 UDP + Isopentadecanoyllipoteichoic acid (n=24), linked, N-acetyl-D-glucosamine  (cytosol)
   Genes: REF_Streptococcus_agalactiae_RAST.CDS.144 and REF_Streptococcus_agalactiae_RAST.CDS.144_mRNA
   MetaNetX MNXR136309

67. anteisopentadecanoyl-Diacylglycerol kinase, EC 2.7.1.107
   ATP + 1,2-Dianteisopentadecanoyl-sn-glycerol <=> ADP + 1,2-dianteisopentadecanoyl-sn-glycerol 3-phosphate  (cytosol)
   Genes: REF_Streptococcus_agalactiae_RAST.CDS.1439 and REF_Streptococcus_agalactiae_RAST.CDS.1439_mRNA
   MetaNetX MNXR136253

68. anteisopentadecanoyl-phosphatidate cytidylyltransferase, EC 2.7.7.41
   CTP + 1,2-dianteisopentadecanoyl-sn-glycerol 3-phosphate => PPi + H+ + CDP-1,2-dianteisopentadecanoylglycerol  (cytosol)
   Genes: REF_Streptococcus_agalactiae_RAST.CDS.1796_mRNA and REF_Streptococcus_agalactiae_RAST.CDS.1796
   MetaNetX MNXR136220

69. anteisopentadecanoyl-CDPdiacylglycerol:sn-glycerol-3-phosphate 3-phosphatidyltransferase, EC 2.7.8.5
   Glycerol-3-phosphate + CDP-1,2-dianteisopentadecanoylglycerol <=> CMP + Dianteisopentadecanoylphosphatidylglycerophosphate  (cytosol)
   Genes: REF_Streptococcus_agalactiae_RAST.CDS.2001_mRNA and REF_Streptococcus_agalactiae_RAST.CDS.2001
   MetaNetX MNXR136259

70. anteisopentadecanoyl-lipoteichoic acid synthesis (n=24), unlinked, D-alanine substituted
   24 ATP + 24 D-Alanine + Anteisopentadecanoyllipoteichoic acid (n=24), linked, unsubstituted => 24 PPi + 24 AMP + 47 H+ + Anteisopentadecanoyllipoteichoic acid (n=24), linked, D-alanine substituted  (cytosol)
   Genes: REF_Streptococcus_agalactiae_RAST.CDS.1721 and REF_Streptococcus_agalactiae_RAST.CDS.1721_mRNA
   MetaNetX MNXR136319

71. DNA synthesis
   0.516638 dATP + 0.516638 dGTP + 0.516638 dCTP + 0.516638 TTP => DNA + 2.06655 PPi  (cytosol)
   Genes: REF_Streptococcus_agalactiae_RAST.CDS.1646 and REF_Streptococcus_agalactiae_RAST.CDS.782_mRNA and REF_Streptococcus_agalactiae_RAST.CDS.1684 and REF_Streptococcus_agalactiae_RAST.CDS.913 and REF_Streptococcus_agalactiae_RAST.CDS.999 and REF_Streptococcus_agalactiae_RAST.CDS.556_mRNA and REF_Streptococcus_agalactiae_RAST.CDS.933_mRNA and REF_Streptococcus_agalactiae_RAST.CDS.2 and REF_Streptococcus_agalactiae_RAST.CDS.1552 and REF_Streptococcus_agalactiae_RAST.CDS.933 and REF_Streptococcus_agalactiae_RAST.CDS.662 and REF_Streptococcus_agalactiae_RAST.CDS.822_mRNA and REF_Streptococcus_agalactiae_RAST.CDS.556 and REF_Streptococcus_agalactiae_RAST.CDS.1508_mRNA and REF_Streptococcus_agalactiae_RAST.CDS.999_mRNA and REF_Streptococcus_agalactiae_RAST.CDS.1381_mRNA and REF_Streptococcus_agalactiae_RAST.CDS.501 and REF_Streptococcus_agalactiae_RAST.CDS.1528 and REF_Streptococcus_agalactiae_RAST.CDS.822 and REF_Streptococcus_agalactiae_RAST.CDS.662_mRNA and REF_Streptococcus_agalactiae_RAST.CDS.1_mRNA and REF_Streptococcus_agalactiae_RAST.CDS.501_mRNA and REF_Streptococcus_agalactiae_RAST.CDS.1792 and REF_Streptococcus_agalactiae_RAST.CDS.1527_mRNA and REF_Streptococcus_agalactiae_RAST.CDS.1381 and REF_Streptococcus_agalactiae_RAST.CDS.2_mRNA and REF_Streptococcus_agalactiae_RAST.CDS.782 and REF_Streptococcus_agalactiae_RAST.CDS.306 and REF_Streptococcus_agalactiae_RAST.CDS.1552_mRNA and REF_Streptococcus_agalactiae_RAST.CDS.1646_mRNA and REF_Streptococcus_agalactiae_RAST.CDS.1527 and REF_Streptococcus_agalactiae_RAST.CDS.1508 and REF_Streptococcus_agalactiae_RAST.CDS.1684_mRNA and REF_Streptococcus_agalactiae_RAST.CDS.1528_mRNA and REF_Streptococcus_agalactiae_RAST.CDS.913_mRNA and REF_Streptococcus_agalactiae_RAST.CDS.306_mRNA and REF_Streptococcus_agalactiae_RAST.CDS.1 and REF_Streptococcus_agalactiae_RAST.CDS.1792_mRNA
   MetaNetX MNXR142134

72. FACOAL140(ISO), EC 6.2.1.3
   ATP + CoA + fa1 => PPi + AMP + fa1coa  (cytosol)
   Genes: REF_Streptococcus_agalactiae_RAST.CDS.464_mRNA and REF_Streptococcus_agalactiae_RAST.CDS.464
   MetaNetX MNXR134815

73. isotetradecanoyl-lipoteichoic acid synthesis (n=24), linked, glucose substituted, EC 2.4.1.52
   24 UDP-glucose + Isotetradecanoyllipoteichoic acid (n=24), linked, unsubstituted <=> 24 UDP + Isotetradecanoyllipoteichoic acid (n=24), linked, glucose substituted  (cytosol)
   Genes: REF_Streptococcus_agalactiae_RAST.CDS.1320 and REF_Streptococcus_agalactiae_RAST.CDS.1320_mRNA
   MetaNetX MNXR136299

74. peptide-methionine:thioredoxin-disulfide S-oxidoreductase, EC 1.8.4.12
   H2O + trdox + Peptide-L-methionine <=> trdrd + Peptide-L-methionine (R)-S-oxide  (cytosol)
   Genes: REF_Streptococcus_agalactiae_RAST.CDS.905 and REF_Streptococcus_agalactiae_RAST.CDS.905_mRNA
   KEGG R07607; MetaNetX MNXR111211

75. FACOAL170(ISO), EC 6.2.1.3
   ATP + CoA + fa11 => PPi + AMP + fa11coa  (cytosol)
   Genes: REF_Streptococcus_agalactiae_RAST.CDS.464_mRNA and REF_Streptococcus_agalactiae_RAST.CDS.464
   MetaNetX MNXR134820

76. 4-methyl-3-hydroxy-hexanoyl-ACP hydro-lyase, EC 4.2.1.0
   4-methyl-3-hydroxy-hexanoyl-ACP <=> H2O + 4-methyl-trans-hex-2-enoyl-ACP  (cytosol)
   Genes: REF_Streptococcus_agalactiae_RAST.CDS.342_mRNA and REF_Streptococcus_agalactiae_RAST.CDS.600_mRNA and REF_Streptococcus_agalactiae_RAST.CDS.600 and REF_Streptococcus_agalactiae_RAST.CDS.342
   MetaNetX MNXR134858

77. isohexadecanoyl-lipoteichoic acid synthesis (n=24), linked, glucose substituted, EC 2.4.1.52
   24 UDP-glucose + Isohexadecanoyllipoteichoic acid (n=24), linked, unsubstituted <=> 24 UDP + Isohexadecanoyllipoteichoic acid (n=24), linked, glucose substituted  (cytosol)
   Genes: REF_Streptococcus_agalactiae_RAST.CDS.1320 and REF_Streptococcus_agalactiae_RAST.CDS.1320_mRNA
   MetaNetX MNXR136302

78. FACOAL150(ISO), EC 6.2.1.3
   ATP + CoA + fa3 => PPi + AMP + fa3coa  (cytosol)
   Genes: REF_Streptococcus_agalactiae_RAST.CDS.464_mRNA and REF_Streptococcus_agalactiae_RAST.CDS.464
   MetaNetX MNXR134817

79. isoheptadecanoyl-lipoteichoic acid synthesis (n=24), unlinked, D-alanine substituted
   24 ATP + 24 D-Alanine + Isoheptadecanoyllipoteichoic acid (n=24), linked, unsubstituted => 24 PPi + 24 AMP + 48 H+ + Isoheptadecanoyllipoteichoic acid (n=24), linked, D-alanine substituted  (cytosol)
   Genes: REF_Streptococcus_agalactiae_RAST.CDS.1721 and REF_Streptococcus_agalactiae_RAST.CDS.1721_mRNA
   MetaNetX MNXR136315

80. isohexadecanoyl-lipoteichoic acid synthesis (n=24), linked, N-acetylglucosamine substituted, EC 2.7.8.-
   24 UDP-N-acetylglucosamine + Isohexadecanoyllipoteichoic acid (n=24), linked, unsubstituted <=> 24 UDP + Isohexadecanoyllipoteichoic acid (n=24), linked, N-acetyl-D-glucosamine  (cytosol)
   Genes: REF_Streptococcus_agalactiae_RAST.CDS.144 and REF_Streptococcus_agalactiae_RAST.CDS.144_mRNA
   MetaNetX MNXR136311

81. 6-phospho-beta-D-glucosyl-(1->4)-D-glucose 6-phosphoglucohydrolase, EC 3.2.1.86
   H2O + cellobiose 6-phoshate => D-Glucose + D-glucose-6-phosphate  (cytosol)
   Genes: REF_Streptococcus_agalactiae_RAST.CDS.786_mRNA and REF_Streptococcus_agalactiae_RAST.CDS.1087_mRNA and REF_Streptococcus_agalactiae_RAST.CDS.1087 and REF_Streptococcus_agalactiae_RAST.CDS.786
   Rhea 10775; KEGG R00839; MetaNetX MNXR96758

82. mRNA synthesis
   0.524959 ATP + 0.647183 GTP + 0.398729 CTP + 0.430787 UTP => mRNA + 2.00166 PPi  (cytosol)
   Genes: REF_Streptococcus_agalactiae_RAST.CDS.661 and REF_Streptococcus_agalactiae_RAST.CDS.661_mRNA and REF_Streptococcus_agalactiae_RAST.CDS.658_mRNA and REF_Streptococcus_agalactiae_RAST.CDS.368_mRNA and REF_Streptococcus_agalactiae_RAST.CDS.398 and REF_Streptococcus_agalactiae_RAST.CDS.398_mRNA and REF_Streptococcus_agalactiae_RAST.CDS.86_mRNA and REF_Streptococcus_agalactiae_RAST.CDS.1380_mRNA and REF_Streptococcus_agalactiae_RAST.CDS.166 and REF_Streptococcus_agalactiae_RAST.CDS.657 and REF_Streptococcus_agalactiae_RAST.CDS.368 and REF_Streptococcus_agalactiae_RAST.CDS.166_mRNA and REF_Streptococcus_agalactiae_RAST.CDS.165_mRNA and REF_Streptococcus_agalactiae_RAST.CDS.657_mRNA and REF_Streptococcus_agalactiae_RAST.CDS.165 and REF_Streptococcus_agalactiae_RAST.CDS.658 and REF_Streptococcus_agalactiae_RAST.CDS.1380 and REF_Streptococcus_agalactiae_RAST.CDS.86
   MetaNetX MNXR134851

83. myristoyl-lipoteichoic acid synthesis (n=24), linked, N-acetylglucosamine substituted, EC 2.7.8.-
   24 UDP-N-acetylglucosamine + Myristoyllipoteichoic acid (n=24), linked, unsubstituted <=> 24 UDP + Myristoyllipoteichoic acid (n=24), linked, N-acetyl-D-glucosamine  (cytosol)
   Genes: REF_Streptococcus_agalactiae_RAST.CDS.144 and REF_Streptococcus_agalactiae_RAST.CDS.144_mRNA
   MetaNetX MNXR136304

84. Cystathionine L-homocysteine-lyase (deaminating), EC 4.4.1.8
   H2O + Cystathionine => NH3 + Pyruvate + Homocysteine  (cytosol)
   Genes: REF_Streptococcus_agalactiae_RAST.CDS.1194 and REF_Streptococcus_agalactiae_RAST.CDS.1194_mRNA
   Rhea 13966; KEGG R01285; MetaNetX MNXR132627

85. UTP:pyruvate 2-O-phosphotransferase, EC 2.7.1.40
   Pyruvate + UTP => UDP + Phosphoenolpyruvate + H+  (cytosol)
   Genes: REF_Streptococcus_agalactiae_RAST.CDS.915 and REF_Streptococcus_agalactiae_RAST.CDS.915_mRNA
   Rhea 56951; KEGG R00659; MetaNetX MNXR103372

86. CTP:pyruvate 2-O-phosphotransferase, EC 2.7.1.40
   Pyruvate + CTP => Phosphoenolpyruvate + H+ + CDP  (cytosol)
   Genes: REF_Streptococcus_agalactiae_RAST.CDS.915 and REF_Streptococcus_agalactiae_RAST.CDS.915_mRNA
   Rhea 56955; KEGG R00572; MetaNetX MNXR103373

87. 2-Acetolactate pyruvate-lyase (carboxylating), EC 2.2.1.6
   Pyruvate + 2-Hydroxyethyl-ThPP => ALCTT + TPP  (cytosol)
   KEGG R03050; MetaNetX MNXR107912

88. isotetradecanoyl-Diacylglycerol kinase, EC 2.7.1.107
   ATP + 1,2-Diisotetradecanoyl-sn-glycerol <=> ADP + 1,2-diisotetradecanoyl-sn-glycerol 3-phosphate  (cytosol)
   Genes: REF_Streptococcus_agalactiae_RAST.CDS.1439 and REF_Streptococcus_agalactiae_RAST.CDS.1439_mRNA
   MetaNetX MNXR136251

89. isotetradecanoyl-phosphatidate cytidylyltransferase, EC 2.7.7.41
   CTP + 1,2-diisotetradecanoyl-sn-glycerol 3-phosphate => PPi + H+ + CDP-1,2-diisotetradecanoylglycerol  (cytosol)
   Genes: REF_Streptococcus_agalactiae_RAST.CDS.1796_mRNA and REF_Streptococcus_agalactiae_RAST.CDS.1796
   MetaNetX MNXR136218

90. isotetradecanoyl-CDPdiacylglycerol:sn-glycerol-3-phosphate 3-phosphatidyltransferase, EC 2.7.8.5
   Glycerol-3-phosphate + CDP-1,2-diisotetradecanoylglycerol <=> CMP + Diisotetradecanoylphosphatidylglycerophosphate  (cytosol)
   Genes: REF_Streptococcus_agalactiae_RAST.CDS.2001_mRNA and REF_Streptococcus_agalactiae_RAST.CDS.2001
   MetaNetX MNXR136257

91. isotetradecanoyl-lipoteichoic acid synthesis (n=24), linked, N-acetylglucosamine substituted, EC 2.7.8.-
   24 UDP-N-acetylglucosamine + Isotetradecanoyllipoteichoic acid (n=24), linked, unsubstituted <=> 24 UDP + Isotetradecanoyllipoteichoic acid (n=24), linked, N-acetyl-D-glucosamine  (cytosol)
   Genes: REF_Streptococcus_agalactiae_RAST.CDS.144 and REF_Streptococcus_agalactiae_RAST.CDS.144_mRNA
   MetaNetX MNXR136308

92. anteisoheptadecanoyl-lipoteichoic acid synthesis (n=24), unlinked, D-alanine substituted
   24 ATP + 24 D-Alanine + Anteisoheptadecanoyllipoteichoic acid (n=24), linked, unsubstituted => 24 PPi + 24 AMP + 48 H+ + Anteisoheptadecanoyllipoteichoic acid (n=24), linked, D-alanine substituted  (cytosol)
   Genes: REF_Streptococcus_agalactiae_RAST.CDS.1721 and REF_Streptococcus_agalactiae_RAST.CDS.1721_mRNA
   MetaNetX MNXR136316

93. trans,trans,cis-geranylgeranyl-diphosphate:isopentenyl-diphosphategeranylgeranylcistransferase, EC 2.5.1.-, 2.5.1.31
   Isopentenyldiphosphate + trans,trans,cis-Geranylgeranyl diphosphate => PPi + H+ + ditrans,dicis-Pentaprenyl diphosphate  (cytosol)
   Genes: REF_Streptococcus_agalactiae_RAST.CDS.1797_mRNA and REF_Streptococcus_agalactiae_RAST.CDS.1797
   KEGG R08748; MetaNetX MNXR112247

94. ditrans,dicis-pentaprenyl-diphosphate:isopentenyl-diphosphatepentaprenylcistransferase, EC 2.5.1.-, 2.5.1.31
   Isopentenyldiphosphate + ditrans,dicis-Pentaprenyl diphosphate => PPi + H+ + ditrans,tricis-Hexaprenyl diphosphate  (cytosol)
   Genes: REF_Streptococcus_agalactiae_RAST.CDS.1797_mRNA and REF_Streptococcus_agalactiae_RAST.CDS.1797
   KEGG R08749; MetaNetX MNXR112248

95. ditrans,tricis-hexaprenyl-diphosphate:isopentenyl-diphosphatehexaprenylcistransferase, EC 2.5.1.-, 2.5.1.31
   Isopentenyldiphosphate + ditrans,tricis-Hexaprenyl diphosphate => PPi + H+ + ditrans,tetracis-Heptaprenyl diphosphate  (cytosol)
   Genes: REF_Streptococcus_agalactiae_RAST.CDS.1797_mRNA and REF_Streptococcus_agalactiae_RAST.CDS.1797
   KEGG R08750; MetaNetX MNXR112249

96. ditrans,tetracis-heptaprenyl-diphosphate:isopentenyl-diphosphateheptaprenylcistransferase, EC 2.5.1.-, 2.5.1.31
   Isopentenyldiphosphate + ditrans,tetracis-Heptaprenyl diphosphate => PPi + H+ + ditrans,pentacis-Octaprenyl diphosphate  (cytosol)
   Genes: REF_Streptococcus_agalactiae_RAST.CDS.1797_mRNA and REF_Streptococcus_agalactiae_RAST.CDS.1797
   KEGG R08751; MetaNetX MNXR112250

97. ditrans,pentacis-octaprenyl-diphosphate:isopentenyl-diphosphateoctaprenylcistransferase, EC 2.5.1.-, 2.5.1.31
   Isopentenyldiphosphate + ditrans,pentacis-Octaprenyl diphosphate => PPi + H+ + ditrans,hexacis-Nonaprenyl diphosphate  (cytosol)
   Genes: REF_Streptococcus_agalactiae_RAST.CDS.1797_mRNA and REF_Streptococcus_agalactiae_RAST.CDS.1797
   KEGG R08752; MetaNetX MNXR112251

98. ditrans,hexacis-nonaprenyl-diphosphate:isopentenyl-diphosphatenonaprenylcistransferase, EC 2.5.1.-, 2.5.1.31
   Isopentenyldiphosphate + ditrans,hexacis-Nonaprenyl diphosphate => PPi + H+ + all trans Decaprenyl diphosphate  (cytosol)
   Genes: REF_Streptococcus_agalactiae_RAST.CDS.1797_mRNA and REF_Streptococcus_agalactiae_RAST.CDS.1797
   KEGG R08753; MetaNetX MNXR139637, MNXR112252

99. di-trans,poly-cis-decaprenyl-diphosphate:isopentenyl-diphosphate undecaprenylcistransferase, EC 2.5.1.-, 2.5.1.31
   Isopentenyldiphosphate + all trans Decaprenyl diphosphate => PPi + H+ + Bactoprenyl diphosphate  (cytosol)
   Genes: REF_Streptococcus_agalactiae_RAST.CDS.1797_mRNA and REF_Streptococcus_agalactiae_RAST.CDS.1797
   Rhea 18252; KEGG R07269; MetaNetX MNXR139515, MNXR110952

100. RXN0-6576, EC 2.1.1.265
   S-Adenosyl-L-methionine + CPD0-2380 => S-Adenosyl-homocysteine + methanetellurite  (cytosol)
   Genes: REF_Streptococcus_agalactiae_RAST.CDS.1494 and REF_Streptococcus_agalactiae_RAST.CDS.1494_mRNA
   Rhea 34540; MetaNetX MNXR123323

101. rxn04132
   H2O + 5-Hydroxyisourate => CO2 + H+ + (R)-Allantoin  (cytosol)
   KEGG R06063; MetaNetX MNXR110012

102. rxn04133
   H2O + 5-Hydroxyisourate => CO2 + H+ + Allantoin  (cytosol)
   KEGG R06064; MetaNetX MNXR134600, MNXR110013

103. RXN-13329
   NH3 + Glyoxalate => H2O + Iminoglycine  (cytosol)
   Rhea 33350, 33348; KEGG R10245; MetaNetX MNXR113603

104. rxn12008, EC 2.5.1.-
   all-trans-Heptaprenyl diphosphate + Isopentenyldiphosphate => Farnesylfarnesylgeraniol + PPi + H+  (cytosol)
   KEGG R05611; MetaNetX MNXR109713

105. stearoyl-cardiolipin synthase
   2 Phosphatidylglycerol dioctadecanoyl => Glycerol + Stearoylcardiolipin (B. subtilis)  (cytosol)
   MetaNetX MNXR136332

106. TECA4S
   30 UDP-N-acetyl-D-galactosamine + H2O + 30 UDP-glucose => 30 UDP + 30 H+ + 30 UMP + tcam  (cytosol)

107. stearoyl-UDP-glucosyltransferase (monoglucosyl)
   UDP-glucose + 1,2-Diacyl-sn-glycerol dioctadecanoyl => Monoglucosyl-1,2 distearoylglycerol + UDP  (cytosol)
   MetaNetX MNXR136278

108. stearoyl-UDP-glucosyltransferase (diglucosyl)
   UDP-glucose + Monoglucosyl-1,2 distearoylglycerol => UDP + Diglucosyl-1,2 distearoylglycerol  (cytosol)
   MetaNetX MNXR136269

109. stearoyl-lipoteichoic acid synthesis (n=24), linked, unsubstituted, EC 2.7.8.12
   24 CDPglycerol + Diglucosyl-1,2 distearoylglycerol => 24 CMP + 24 H+ + Stearoyllipoteichoic acid (n=24), linked, unsubstituted  (cytosol)
   MetaNetX MNXR136287

110. stearoyl-lipoteichoic acid synthesis (n=24), linked, N-acetylglucosamine substituted, EC 2.7.8.-
   24 UDP-N-acetylglucosamine + Stearoyllipoteichoic acid (n=24), linked, unsubstituted <=> 24 UDP + Stearoyllipoteichoic acid (n=24), linked, N-acetyl-D-glucosamine  (cytosol)
   Genes: REF_Streptococcus_agalactiae_RAST.CDS.144 and REF_Streptococcus_agalactiae_RAST.CDS.144_mRNA
   MetaNetX MNXR136305

111. stearoyl-lipoteichoic acid synthesis (n=24), linked, glucose substituted, EC 2.4.1.52
   24 UDP-glucose + Stearoyllipoteichoic acid (n=24), linked, unsubstituted <=> 24 UDP + Stearoyllipoteichoic acid (n=24), linked, glucose substituted  (cytosol)
   Genes: REF_Streptococcus_agalactiae_RAST.CDS.1320 and REF_Streptococcus_agalactiae_RAST.CDS.1320_mRNA
   MetaNetX MNXR136296

112. stearoyl-lipoteichoic acid synthesis (n=24), unlinked, D-alanine substituted
   24 ATP + 24 D-Alanine + Stearoyllipoteichoic acid (n=24), linked, unsubstituted => 24 PPi + 24 AMP + 48 H+ + Stearoyllipoteichoic acid (n=24), linked, D-alanine substituted  (cytosol)
   Genes: REF_Streptococcus_agalactiae_RAST.CDS.1721 and REF_Streptococcus_agalactiae_RAST.CDS.1721_mRNA
   MetaNetX MNXR136314

113. CDP-glycerol:poly(glycerophosphate) glycerophosphotransferase, EC 2.7.8.12
   45 CDPglycerol + N-Acetyl-beta-D-mannosaminyl-1,4-N-acetyl-D- glucosaminyldiphosphoundecaprenol => 45 CMP + 45 H+ + Prenol-45n teichoic acid  (cytosol)
   MetaNetX MNXR136194

114. D-alanine-poly(phosphoribitol) ligase, EC 6.1.1.13
   45 ATP + 45 D-Alanine + Prenol-45n teichoic acid => 45 PPi + 45 AMP + 90 H+ + Prenol-45n teichoic acid-alanine substituted  (cytosol)
   Genes: REF_Streptococcus_agalactiae_RAST.CDS.1724_mRNA and REF_Streptococcus_agalactiae_RAST.CDS.1721 and REF_Streptococcus_agalactiae_RAST.CDS.1723_mRNA and REF_Streptococcus_agalactiae_RAST.CDS.1723 and REF_Streptococcus_agalactiae_RAST.CDS.1721_mRNA and REF_Streptococcus_agalactiae_RAST.CDS.1724
   MetaNetX MNXR136193

115. Poly(glycerol-phosphate) alpha-glucosyltransferase, EC 2.4.1.52
   45 UDP-glucose + Prenol-45n teichoic acid => 45 UDP + Prenol-45n teichoic acid-glucose substituted  (cytosol)
   MetaNetX MNXR102559